Pathway: Ascorbate and aldarate metabolism - Salmonella enterica subsp. arizonae
KEGG pathway ses00053
Organism: Salmonella enterica subsp. arizonae (Prokaryotes > Bacteria > Enterobacteria > Salmonella)
The steps and any description are KEGG's general ones. This genome's genes are matched to them by orthology.
Class: Metabolism > Carbohydrate metabolism

Ascorbate degradation, ascorbate => D-xylulose-5P (module M00550, complete in this genome)
1. Ascorbate => L-Ascorbate 6-phosphate. Protein N(pi)-phospho-L-histidine + Ascorbate <=> Protein histidine + L-Ascorbate 6-phosphate (R07671, EC 2.7.1.194). Catalysed by ascorbate PTS system EIIA or EIIAB component: SARI_00555, SARI_03249; ascorbate PTS system EIIB component: SARI_00557, SARI_02045, SARI_03250; ascorbate PTS system EIIC component: SARI_00558, SARI_02046, SARI_03251.
2. L-Ascorbate 6-phosphate => 3-Dehydro-L-gulonate 6-phosphate. L-Ascorbate 6-phosphate + H2O <=> 3-Dehydro-L-gulonate 6-phosphate (R07677, EC 3.1.1.-). Catalysed by L-ascorbate 6-phosphate lactonase: SARI_03252.
3. 3-Dehydro-L-gulonate 6-phosphate => L-Xylulose 5-phosphate. 3-Dehydro-L-gulonate 6-phosphate + H+ <=> L-Xylulose 5-phosphate + CO2 (R07125, EC 4.1.1.85). Catalysed by 3-dehydro-L-gulonate-6-phosphate decarboxylase: SARI_03248.
4. L-Xylulose 5-phosphate => L-Ribulose 5-phosphate. L-Ribulose 5-phosphate <=> L-Xylulose 5-phosphate (R03244, EC 5.1.3.22). Catalysed by L-ribulose-5-phosphate 3-epimerase: SARI_03247.
5. L-Ribulose 5-phosphate <=> D-Xylulose 5-phosphate (R05850, EC 5.1.3.4). Catalysed by L-ribulose-5-phosphate 4-epimerase: SARI_02904, SARI_03245.

Further reactions
  UDP-glucose => UDP-glucuronate. UDP-glucose + H2O + 2 NAD+ <=> UDP-glucuronate + 2 NADH + 2 H+ (R00286, EC 1.1.1.22). Catalysed by UDPglucose 6-dehydrogenase: SARI_00804.
  D-Glucarate <=> 5-Dehydro-4-deoxy-D-glucarate. D-Glucarate <=> 5-Dehydro-4-deoxy-D-glucarate + H2O (R02752, EC 4.2.1.40). Catalysed by glucarate dehydratase: SARI_00002.
  5-Dehydro-4-deoxy-D-glucarate <=> 2-Hydroxy-3-oxopropanoate + Pyruvate. 5-Dehydro-4-deoxy-D-glucarate <=> Pyruvate + 2-Hydroxy-3-oxopropanoate (R02754, EC 4.1.2.20). Catalysed by 2-dehydro-3-deoxyglucarate aldolase: SARI_04368.
  2-Hydroxy-3-oxopropanoate + Pyruvate <=> 2-Dehydro-3-deoxy-D-glucarate (R03277, EC 4.1.2.20). Catalysed by 2-dehydro-3-deoxyglucarate aldolase: SARI_04368.
  D-Glucarate <=> 2-Dehydro-3-deoxy-D-glucarate. D-Glucarate <=> 2-Dehydro-3-deoxy-D-glucarate + H2O (R08056, EC 4.2.1.40). Catalysed by glucarate dehydratase: SARI_00002.
  D-Galactarate <=> 5-Dehydro-4-deoxy-D-glucarate. D-Galactarate <=> 5-Dehydro-4-deoxy-D-glucarate + H2O (R05608, EC 4.2.1.42). Catalysed by galactarate dehydratase: SARI_04366; L-talarate/galactarate dehydratase: SARI_03944.

Modules complete in this genome
  Ascorbate degradation, ascorbate => D-xylulose-5P (M00550)
